One subsystem of Path2Models BMID000000140779, a genome-scale metabolic model of Shewanella halifaxensis (strain HAW-EB4): 1 reaction and 1 gene.
The model assigns no subsystems; reactions are grouped by the KEGG pathway of their KEGG reaction, so a group may be only a fragment of its pathway. Arrows are two-way because the pipeline did not curate directions.

- H(+) + NADH(2-) + 4'-hydroxyacetophenone <-> 4-(1-hydroxyethyl)phenol + NAD(+) in the intracellular. R06891 (EC 1.1.1.-), encoded by Shal_3873.

Subsystem: Bisphenol degradation